One subsystem of ecModel_batch_improved (Yeast-Species-GEMs, ec_yHMPu5000034710_Kluyveromyces_dobzhanskii_GEM), a genome-scale metabolic model of an organism that the file does not name: 132 reactions and 14 genes.

1. acetyl-CoA C-acyltransferase (palmitoyl-CoA), EC 2.3.1.16
   3-oxooctadecanoyl-CoA + coenzyme A => acetyl-CoA + palmitoyl-CoA  (peroxisome)
   Genes: A0A0A8LCC7_9SACH

2. acyl-CoA oxidase (hexadecanoyl-CoA), EC 1.3.3.6
   oxygen + palmitoyl-CoA => hexadec-2-enoyl-CoA + hydrogen peroxide  (peroxisome)
   Genes: A0A0A8LCG2_9SACH

3. fatty-acid--CoA ligase (hexadecanoate) (reversible), EC 6.2.1.3
   AMP + diphosphate + palmitoyl-CoA => ATP + coenzyme A + palmitate  (peroxisome)
   Genes: A0A0A8L326_9SACH

4. fatty-acid--CoA ligase (hexadecanoate), EC 6.2.1.3
   ATP + coenzyme A + palmitate => AMP + diphosphate + palmitoyl-CoA  (peroxisome)
   Genes: A0A0A8L326_9SACH

5. acetyl-CoA C-acyltransferase (tetracosanoyl-CoA), EC 2.3.1.16
   3-oxohexacosanoyl-CoA + coenzyme A => acetyl-CoA + tetracosanoyl-CoA  (peroxisome)
   Genes: A0A0A8LCC7_9SACH

6. acyl-CoA oxidase (tetracosanoyl-CoA), EC 1.3.3.6
   oxygen + tetracosanoyl-CoA => hydrogen peroxide + trans-tetracos-2-enoyl-CoA  (peroxisome)
   Genes: A0A0A8LCG2_9SACH

7. acetyl-CoA C-acyltransferase (myristoyl-CoA), EC 2.3.1.16
   3-oxopalmitoyl-CoA + coenzyme A => acetyl-CoA + myristoyl-CoA  (peroxisome)
   Genes: A0A0A8LCC7_9SACH

8. acyl-CoA oxidase (tetradecanoyl-CoA), EC 1.3.3.6
   myristoyl-CoA + oxygen => hydrogen peroxide + trans-tetradec-2-enoyl-CoA  (peroxisome)
   Genes: A0A0A8LCG2_9SACH

9. fatty-acid--CoA ligase (tetradecanoate) (reversible), EC 6.2.1.3
   AMP + diphosphate + myristoyl-CoA => ATP + coenzyme A + myristate  (peroxisome)
   Genes: A0A0A8L326_9SACH

10. fatty-acid--CoA ligase (tetradecanoate), EC 6.2.1.3
   ATP + coenzyme A + myristate => AMP + diphosphate + myristoyl-CoA  (peroxisome)
   Genes: A0A0A8L326_9SACH

11. acetyl-CoA C-acyltransferase (lauroyl-CoA), EC 2.3.1.16
   3-oxotetradecanoyl-CoA + coenzyme A => acetyl-CoA + lauroyl-CoA  (peroxisome)
   Genes: A0A0A8LCC7_9SACH

12. acyl-CoA oxidase (dodecanoyl-CoA), EC 1.3.3.6
   lauroyl-CoA + oxygen => hydrogen peroxide + trans-dodec-2-enoyl-CoA  (peroxisome)
   Genes: A0A0A8LCG2_9SACH

13. fatty-acid--CoA ligase (dodecanoate) (reversible), EC 6.2.1.3
   AMP + diphosphate + lauroyl-CoA => ATP + coenzyme A + laurate  (peroxisome)
   Genes: A0A0A8L326_9SACH

14. fatty-acid--CoA ligase (dodecanoate), EC 6.2.1.3
   ATP + coenzyme A + laurate => AMP + diphosphate + lauroyl-CoA  (peroxisome)
   Genes: A0A0A8L326_9SACH

15. acetyl-CoA C-acyltransferase (octanoyl-CoA), EC 2.3.1.16
   3-oxodecanoyl-CoA + coenzyme A => acetyl-CoA + octanoyl-CoA  (peroxisome)
   Genes: A0A0A8LCC7_9SACH

16. acyl-CoA oxidase (octanoyl-CoA), EC 1.3.3.6
   octanoyl-CoA + oxygen => hydrogen peroxide + trans-oct-2-enoyl-CoA  (peroxisome)
   Genes: A0A0A8LCG2_9SACH

17. fatty-acid--CoA ligase (octanoate) (reversible), EC 6.2.1.3
   AMP + diphosphate + octanoyl-CoA => ATP + coenzyme A + octanoate  (peroxisome)
   Genes: A0A0A8L326_9SACH

18. fatty-acid--CoA ligase (octanoate), EC 6.2.1.3
   ATP + coenzyme A + octanoate => AMP + diphosphate + octanoyl-CoA  (peroxisome)
   Genes: A0A0A8L326_9SACH

19. acetyl-CoA C-acyltransferase (decanoyl-CoA), EC 2.3.1.16
   3-oxolauroyl-CoA + coenzyme A => acetyl-CoA + decanoyl-CoA  (peroxisome)
   Genes: A0A0A8LCC7_9SACH

20. acyl-CoA oxidase (decanoyl-CoA), EC 1.3.3.6
   decanoyl-CoA + oxygen => hydrogen peroxide + trans-dec-2-enoyl-CoA  (peroxisome)
   Genes: A0A0A8LCG2_9SACH

21. fatty-acid--CoA ligase (decanoate) (reversible), EC 6.2.1.3
   AMP + decanoyl-CoA + diphosphate => ATP + coenzyme A + decanoate  (peroxisome)
   Genes: A0A0A8L326_9SACH

22. fatty-acid--CoA ligase (decanoate), EC 6.2.1.3
   ATP + coenzyme A + decanoate => AMP + decanoyl-CoA + diphosphate  (peroxisome)
   Genes: A0A0A8L326_9SACH

23. acyl-CoA oxidase (hexacosanoyl-CoA), EC 1.3.3.6
   hexacosanoyl-CoA + oxygen => hydrogen peroxide + trans-hexacos-2-enoyl-CoA  (peroxisome)
   Genes: A0A0A8LCG2_9SACH

24. mitochondrial alcohol dehydrogenase, EC 1.1.1.1
   acetaldehyde + H+ + NADH => ethanol + NAD  (mitochondrion)
   Genes: A0A0A8LDF2_9SACH or A0A0A8LDF2_9SACH or A0A0A8LCQ6_9SACH or A0A0A8LDF2_9SACH

25. aldehyde dehydrogenase (2-methylbutanol, NAD), EC 1.1.1.1
   2-methylbutanal + H+ + NADH => 2-methylbutanol + NAD  (mitochondrion)
   Genes: A0A0A8LDF2_9SACH or A0A0A8LDF2_9SACH or A0A0A8LCQ6_9SACH or A0A0A8LDF2_9SACH

26. aldehyde dehydrogenase (2-phenylethanol, NAD), EC 1.1.1.1
   H+ + NADH + phenylacetaldehyde => 2-phenylethanol + NAD  (mitochondrion)
   Genes: A0A0A8LDF2_9SACH or A0A0A8LDF2_9SACH or A0A0A8LCQ6_9SACH or A0A0A8LDF2_9SACH

27. aldehyde dehydrogenase (acetylaldehyde, NAD), EC 1.2.1.5
   acetaldehyde + H2O + NAD => acetate + 2 H+ + NADH  (mitochondrion)
   Genes: A0A0A8L867_9SACH or A0A0A8L498_9SACH or A0A0A8L7U3_9SACH

28. aldehyde dehydrogenase (acetylaldehyde, NADP), EC 1.2.1.5
   acetaldehyde + H2O + NADP(+) => acetate + 2 H+ + NADPH  (mitochondrion)
   Genes: A0A0A8L867_9SACH or A0A0A8L498_9SACH or A0A0A8L7U3_9SACH

29. aldehyde dehydrogenase (indole-3-acetaldehyde, NAD), EC 1.2.1.5
   H2O + indol-3-ylacetaldehyde + NAD => 2 H+ + indole-3-acetate + NADH  (mitochondrion)
   Genes: A0A0A8L867_9SACH or A0A0A8L498_9SACH or A0A0A8L7U3_9SACH

30. aldehyde dehydrogenase (indole-3-acetaldehyde, NADP), EC 1.2.1.5
   H2O + indol-3-ylacetaldehyde + NADP(+) => 2 H+ + indole-3-acetate + NADPH  (mitochondrion)
   Genes: A0A0A8L867_9SACH or A0A0A8L498_9SACH or A0A0A8L7U3_9SACH

31. aldehyde dehydrogenase (isoamyl alcohol, NAD), EC 1.1.1.1
   3-methylbutanal + H+ + NADH => isoamylol + NAD  (mitochondrion)
   Genes: A0A0A8LDF2_9SACH or A0A0A8LDF2_9SACH or A0A0A8LCQ6_9SACH or A0A0A8LDF2_9SACH

32. aldehyde dehydrogenase (isobutyl alcohol, NAD), EC 1.1.1.1
   H+ + isobutyraldehyde + NADH => isobutanol + NAD  (mitochondrion)
   Genes: A0A0A8LDF2_9SACH or A0A0A8LDF2_9SACH or A0A0A8LCQ6_9SACH or A0A0A8LDF2_9SACH

33. aldehyde dehydrogenase (tryptophol, NAD), EC 1.1.1.1
   H+ + indol-3-ylacetaldehyde + NADH => NAD + tryptophol  (mitochondrion)
   Genes: A0A0A8LDF2_9SACH or A0A0A8LDF2_9SACH or A0A0A8LCQ6_9SACH or A0A0A8LDF2_9SACH

34. Aminobutyraldehyde dehydrogenase, EC 1.2.1.5
   4-aminobutanal + H2O + NAD => gamma-aminobutyrate + 2 H+ + NADH  (mitochondrion)
   Genes: A0A0A8L867_9SACH or A0A0A8L498_9SACH or A0A0A8L7U3_9SACH

35. N-formyltyrosine oxidase, EC 1.14.14.-
   H+ + 2 N-formyl-L-tyrosine + NADPH => N,N'-diformyldityrosine + NADP(+)  (cytoplasm)
   Genes: A0A0A8L4A2_9SACH and A0A0A8L1U1_9SACH

36. aldehyde dehydrogenase (acetaldehyde, NADP), EC 1.2.1.4
   acetaldehyde + H2O + NADP(+) => acetate + 2 H+ + NADPH  (cytoplasm)
   Genes: A0A0A8L867_9SACH or A0A0A8L498_9SACH or A0A0A8L7U3_9SACH

37. aldehyde dehydrogenase (indole-3-acetaldehyde, NADP), EC 1.2.1.4
   H2O + indol-3-ylacetaldehyde + NADP(+) => 2 H+ + indole-3-acetate + NADPH  (cytoplasm)
   Genes: A0A0A8L867_9SACH or A0A0A8L498_9SACH or A0A0A8L7U3_9SACH

38. phytoceramidase, EC 1.14.14.-
   cerotic acid + phytosphingosine => ceramide-2 (C26)  (endoplasmic reticulum)
   Genes: A0A0A8L4A2_9SACH

39. acetyl-CoA C-acyltransferase (acetyl-CoA), EC 2.3.1.16
   coenzyme A + acetoacetyl-CoA => 2 acetyl-CoA  (peroxisome)
   Genes: A0A0A8LCC7_9SACH

40. acetyl-CoA C-acyltransferase (butanoyl-CoA), EC 2.3.1.16
   coenzyme A + 3-oxohexanoyl-CoA => acetyl-CoA + butanoyl-CoA  (peroxisome)
   Genes: A0A0A8LCC7_9SACH

41. acyl-CoA oxidase (butanoyl-CoA), EC 1.3.3.6
   oxygen + butanoyl-CoA => hydrogen peroxide + but-2-enoyl-CoA  (peroxisome)
   Genes: A0A0A8LCG2_9SACH

42. acetyl-CoA C-acyltransferase (hexanoyl-CoA), EC 2.3.1.16
   coenzyme A + 3-oxooctanoyl-CoA => acetyl-CoA + hexanoyl-CoA  (peroxisome)
   Genes: A0A0A8LCC7_9SACH

43. acyl-CoA oxidase (hexanoyl-CoA), EC 1.3.3.6
   oxygen + hexanoyl-CoA => hydrogen peroxide + trans-hex-2-enoyl-CoA  (peroxisome)
   Genes: A0A0A8LCG2_9SACH

44. acetyl-CoA C-acyltransferase (stearoyl-CoA), EC 2.3.1.16
   coenzyme A + 3-oxoicosanoyl-CoA => acetyl-CoA + stearoyl-CoA  (peroxisome)
   Genes: A0A0A8LCC7_9SACH

45. acyl-CoA oxidase (octadecanoyl-CoA), EC 1.3.3.6
   oxygen + stearoyl-CoA => hydrogen peroxide + trans-octadec-2-enoyl-CoA  (peroxisome)
   Genes: A0A0A8LCG2_9SACH

46. fatty-acid--CoA ligase (octadecanoate), peroxisome (reversible), EC 6.2.1.3
   AMP + diphosphate + stearoyl-CoA => ATP + coenzyme A + stearate  (peroxisome)
   Genes: A0A0A8L326_9SACH

47. fatty-acid--CoA ligase (octadecanoate), peroxisome, EC 6.2.1.3
   ATP + coenzyme A + stearate => AMP + diphosphate + stearoyl-CoA  (peroxisome)
   Genes: A0A0A8L326_9SACH

48. acetyl-CoA C-acyltransferase (icosanoyl-CoA), EC 2.3.1.16
   coenzyme A + 3-oxodocosanoyl-CoA => acetyl-CoA + icosanoyl-CoA  (peroxisome)
   Genes: A0A0A8LCC7_9SACH

49. acyl-CoA oxidase (icosanoyl-CoA), EC 1.3.3.6
   oxygen + icosanoyl-CoA => hydrogen peroxide + trans-icos-2-enoyl-CoA  (peroxisome)
   Genes: A0A0A8LCG2_9SACH

50. acetyl-CoA C-acyltransferase (docosanoyl-CoA), EC 2.3.1.16
   coenzyme A + 3-oxotetracosanoyl-CoA => acetyl-CoA + docosanoyl-CoA  (peroxisome)
   Genes: A0A0A8LCC7_9SACH

51. acyl-CoA oxidase (docosanoyl-CoA), EC 1.3.3.6
   oxygen + docosanoyl-CoA => hydrogen peroxide + trans-docos-2-enoyl-CoA  (peroxisome)
   Genes: A0A0A8LCG2_9SACH

52. acetyl-CoA C-acyltransferase (cis-tetradec-7-enoyl-CoA), EC 2.3.1.16
   coenzyme A + 3-oxo-cis-hexadec-9-enoyl-CoA => acetyl-CoA + cis-tetradec-7-enoyl-CoA  (peroxisome)
   Genes: A0A0A8LCC7_9SACH

53. acyl-CoA oxidase (cis-tetradec-7-enoyl-CoA), EC 1.3.3.6
   oxygen + cis-tetradec-7-enoyl-CoA => hydrogen peroxide + trans-2,cis-7-tetradecadienoyl-CoA  (peroxisome)
   Genes: A0A0A8LCG2_9SACH

54. acetyl-CoA C-acyltransferase (cis-dodec-5-enoyl-CoA), EC 2.3.1.16
   coenzyme A + 3-oxo-cis-tetradec-7-enoyl-CoA => acetyl-CoA + cis-dodec-5-enoyl-CoA  (peroxisome)
   Genes: A0A0A8LCC7_9SACH

55. acyl-CoA oxidase (cis-dodec-5-enoyl-CoA), EC 1.3.3.6
   oxygen + cis-dodec-5-enoyl-CoA => hydrogen peroxide + trans-2,cis-5-dodecadienoyl-CoA  (peroxisome)
   Genes: A0A0A8LCG2_9SACH

56. delta3,delta2-enoyl-CoA isomerase (trans-2,cis-5-dodecadienoyl-CoA), EC 5.3.3.8
   trans-2,cis-5-dodecadienoyl-CoA => trans-3,cis-5-dodecadienoyl-CoA  (peroxisome)
   Genes: A0A0A8L1W5_9SACH

57. acetyl-CoA C-acyltransferase (cis-dec-3-enoyl-CoA), EC 2.3.1.16
   coenzyme A + 3-oxo-cis-dodec-5-enoyl-CoA => acetyl-CoA + cis-dec-3-enoyl-CoA  (peroxisome)
   Genes: A0A0A8LCC7_9SACH

58. delta3,delta2-enoyl-CoA isomerase (cis-dec-3-enoyl-CoA), EC 5.3.3.8
   cis-dec-3-enoyl-CoA => trans-dec-2-enoyl-CoA  (peroxisome)
   Genes: A0A0A8L1W5_9SACH

59. acetyl-CoA C-acyltransferase (cis-hexadec-7-enoyl-CoA), EC 2.3.1.16
   coenzyme A + 3-oxo-cis-octadec-9-enoyl-CoA => acetyl-CoA + cis-hexadec-7-enoyl-CoA  (peroxisome)
   Genes: A0A0A8LCC7_9SACH

60. acyl-CoA oxidase (cis-hexadec-7-enoyl-CoA), EC 1.3.3.6
   oxygen + cis-hexadec-7-enoyl-CoA => hydrogen peroxide + trans-2,cis-7-hexadecadienoyl-CoA  (peroxisome)
   Genes: A0A0A8LCG2_9SACH

61. acetyl-CoA C-acyltransferase (cis-tetradec-5-enoyl-CoA), EC 2.3.1.16
   coenzyme A + 3-oxo-cis-hexadec-7-enoyl-CoA => acetyl-CoA + cis-tetradec-5-enoyl-CoA  (peroxisome)
   Genes: A0A0A8LCC7_9SACH

62. acyl-CoA oxidase (cis-tetradec-5-enoyl-CoA), EC 1.3.3.6
   oxygen + cis-tetradec-5-enoyl-CoA => hydrogen peroxide + trans-2,cis-5-tetradecadienoyl-CoA  (peroxisome)
   Genes: A0A0A8LCG2_9SACH

63. delta3,delta2-enoyl-CoA isomerase (trans-2,cis-5-tetradecadienoyl-CoA), EC 5.3.3.8
   trans-2,cis-5-tetradecadienoyl-CoA => trans-3,cis-5-tetradecadienoyl-CoA  (peroxisome)
   Genes: A0A0A8L1W5_9SACH

64. acetyl-CoA C-acyltransferase (cis-dodec-3-enoyl-CoA), EC 2.3.1.16
   coenzyme A + 3-oxo-cis-tetradec-5-enoyl-CoA => acetyl-CoA + cis-dodec-3-enoyl-CoA  (peroxisome)
   Genes: A0A0A8LCC7_9SACH

65. delta3,delta2-enoyl-CoA isomerase (cis-dodec-3-enoyl-CoA), EC 5.3.3.8
   cis-dodec-3-enoyl-CoA => trans-dodec-2-enoyl-CoA  (peroxisome)
   Genes: A0A0A8L1W5_9SACH

66. delta3,delta2-enoyl-CoA isomerase (trans-dodec-3-enoyl-CoA), EC 5.3.3.8
   trans-dodec-3-enoyl-CoA => trans-dodec-2-enoyl-CoA  (peroxisome)
   Genes: A0A0A8L1W5_9SACH

67. delta3,delta2-enoyl-CoA isomerase (trans-tetradec-3-enoyl-CoA), EC 5.3.3.8
   trans-tetradec-3-enoyl-CoA => trans-tetradec-2-enoyl-CoA  (peroxisome)
   Genes: A0A0A8L1W5_9SACH

68. aldehyde dehydrogenase (2-methylbutanol, NAD) (arm)
   2-methylbutanal + H+ + NADH => pmet_r_0166  (cytoplasm)
   Genes: A0A0A8L6F5_9SACH or A0A0A8LDF2_9SACH or A0A0A8LDF2_9SACH or A0A0A8LCQ6_9SACH or A0A0A8LDF2_9SACH

69. aldehyde dehydrogenase (2-methylbutanol, NAD) (No1)
   pmet_r_0166 + 8.0515e-06 prot_A0A0A8L6F5 => 2-methylbutanol + NAD  (cytoplasm)
   Genes: A0A0A8L6F5_9SACH

70. aldehyde dehydrogenase (2-methylbutanol, NAD) (No2)
   pmet_r_0166 + 8.0515e-06 prot_A0A0A8LDF2 => 2-methylbutanol + NAD  (cytoplasm)
   Genes: A0A0A8LDF2_9SACH

71. aldehyde dehydrogenase (2-methylbutanol, NAD) (No3)
   pmet_r_0166 + 8.0515e-06 prot_A0A0A8LCQ6 => 2-methylbutanol + NAD  (cytoplasm)
   Genes: A0A0A8LDF2_9SACH

72. aldehyde dehydrogenase (2-phenylethanol, NAD) (arm)
   H+ + NADH + phenylacetaldehyde => pmet_r_0169  (cytoplasm)
   Genes: A0A0A8L6F5_9SACH or A0A0A8LDF2_9SACH or A0A0A8LDF2_9SACH or A0A0A8LCQ6_9SACH or A0A0A8LDF2_9SACH

73. aldehyde dehydrogenase (2-phenylethanol, NAD) (No1)
   8.0515e-06 prot_A0A0A8L6F5 + pmet_r_0169 => 2-phenylethanol + NAD  (cytoplasm)
   Genes: A0A0A8L6F5_9SACH

74. aldehyde dehydrogenase (2-phenylethanol, NAD) (No2)
   8.0515e-06 prot_A0A0A8LDF2 + pmet_r_0169 => 2-phenylethanol + NAD  (cytoplasm)
   Genes: A0A0A8LDF2_9SACH

75. aldehyde dehydrogenase (2-phenylethanol, NAD) (No3)
   8.0515e-06 prot_A0A0A8LCQ6 + pmet_r_0169 => 2-phenylethanol + NAD  (cytoplasm)
   Genes: A0A0A8LDF2_9SACH

76. aldehyde dehydrogenase (isoamyl alcohol, NAD) (arm)
   3-methylbutanal + H+ + NADH => pmet_r_0179  (cytoplasm)
   Genes: A0A0A8L6F5_9SACH or A0A0A8LDF2_9SACH or A0A0A8LDF2_9SACH or A0A0A8LCQ6_9SACH or A0A0A8LDF2_9SACH

77. aldehyde dehydrogenase (isoamyl alcohol, NAD) (No1)
   8.0515e-06 prot_A0A0A8L6F5 + pmet_r_0179 => isoamylol + NAD  (cytoplasm)
   Genes: A0A0A8L6F5_9SACH

78. aldehyde dehydrogenase (isoamyl alcohol, NAD) (No2)
   8.0515e-06 prot_A0A0A8LDF2 + pmet_r_0179 => isoamylol + NAD  (cytoplasm)
   Genes: A0A0A8LDF2_9SACH

79. aldehyde dehydrogenase (isoamyl alcohol, NAD) (No3)
   8.0515e-06 prot_A0A0A8LCQ6 + pmet_r_0179 => isoamylol + NAD  (cytoplasm)
   Genes: A0A0A8LDF2_9SACH

80. aldehyde dehydrogenase (isobutyl alcohol, NAD) (arm)
   H+ + isobutyraldehyde + NADH => pmet_r_0182  (cytoplasm)
   Genes: A0A0A8L6F5_9SACH or A0A0A8LDF2_9SACH or A0A0A8LDF2_9SACH or A0A0A8LCQ6_9SACH or A0A0A8LDF2_9SACH

81. aldehyde dehydrogenase (isobutyl alcohol, NAD) (No1)
   8.0515e-06 prot_A0A0A8L6F5 + pmet_r_0182 => isobutanol + NAD  (cytoplasm)
   Genes: A0A0A8L6F5_9SACH

82. aldehyde dehydrogenase (isobutyl alcohol, NAD) (No2)
   8.0515e-06 prot_A0A0A8LDF2 + pmet_r_0182 => isobutanol + NAD  (cytoplasm)
   Genes: A0A0A8LDF2_9SACH

83. aldehyde dehydrogenase (isobutyl alcohol, NAD) (No3)
   8.0515e-06 prot_A0A0A8LCQ6 + pmet_r_0182 => isobutanol + NAD  (cytoplasm)
   Genes: A0A0A8LDF2_9SACH

84. aldehyde dehydrogenase (tryptophol, NAD) (arm)
   H+ + indol-3-ylacetaldehyde + NADH => pmet_r_0186  (cytoplasm)
   Genes: A0A0A8L6F5_9SACH or A0A0A8LDF2_9SACH or A0A0A8LDF2_9SACH or A0A0A8LCQ6_9SACH or A0A0A8LDF2_9SACH

85. aldehyde dehydrogenase (tryptophol, NAD) (No1)
   8.0515e-06 prot_A0A0A8L6F5 + pmet_r_0186 => NAD + tryptophol  (cytoplasm)
   Genes: A0A0A8L6F5_9SACH

86. aldehyde dehydrogenase (tryptophol, NAD) (No2)
   8.0515e-06 prot_A0A0A8LDF2 + pmet_r_0186 => NAD + tryptophol  (cytoplasm)
   Genes: A0A0A8LDF2_9SACH

87. aldehyde dehydrogenase (tryptophol, NAD) (No3)
   8.0515e-06 prot_A0A0A8LCQ6 + pmet_r_0186 => NAD + tryptophol  (cytoplasm)
   Genes: A0A0A8LDF2_9SACH

88. formaldehyde dehydrogenase (No1)
   formaldehyde + glutathione + NAD + 3.1458e-06 prot_A0A0A8L6F5 => H+ + NADH + S-formylglutathione  (cytoplasm)
   Genes: A0A0A8L6F5_9SACH

89. acetyl-CoA C-acetyltransferase, EC 2.3.1.9
   2 acetyl-CoA => acetoacetyl-CoA + coenzyme A  (cytoplasm)
   Genes: A0A0A8L6J9_9SACH

90. acetyl-CoA C-acetyltransferase (reversible), EC 2.3.1.9
   acetoacetyl-CoA + coenzyme A => 2 acetyl-CoA  (cytoplasm)
   Genes: A0A0A8L6J9_9SACH

91. acetyl-CoA C-acetyltransferase, EC 2.3.1.9
   2 acetyl-CoA => acetoacetyl-CoA + coenzyme A  (mitochondrion)
   Genes: A0A0A8L6J9_9SACH

92. acetyl-CoA C-acetyltransferase (reversible), EC 2.3.1.9
   acetoacetyl-CoA + coenzyme A => 2 acetyl-CoA  (mitochondrion)
   Genes: A0A0A8L6J9_9SACH

93. alcohol dehydrogenase (ethanol to acetaldehyde), EC 1.1.1.1
   ethanol + NAD => acetaldehyde + H+ + NADH  (cytoplasm)
   Genes: A0A0A8LDF2_9SACH or A0A0A8LDF2_9SACH or A0A0A8LCQ6_9SACH or A0A0A8LDF2_9SACH

94. alcohol dehydrogenase, (acetaldehyde to ethanol), EC 1.1.1.1
   acetaldehyde + H+ + NADH => ethanol + NAD  (cytoplasm)
   Genes: A0A0A8LDF2_9SACH or A0A0A8LDF2_9SACH or A0A0A8LCQ6_9SACH or A0A0A8LDF2_9SACH

95. fatty-acid--CoA ligase (dodecanoate), ER membrane, EC 6.2.1.3
   coenzyme A + ATP + laurate => lauroyl-CoA + AMP + diphosphate  (endoplasmic reticulum membrane)
   Genes: A0A0A8LA33_9SACH

96. fatty-acid--CoA ligase (dodecanoate), ER membrane (reversible), EC 6.2.1.3
   lauroyl-CoA + AMP + diphosphate => coenzyme A + ATP + laurate  (endoplasmic reticulum membrane)
   Genes: A0A0A8LA33_9SACH

97. fatty-acid--CoA ligase (tetradecanoate), ER membrane, EC 6.2.1.3
   coenzyme A + ATP + myristate => myristoyl-CoA + AMP + diphosphate  (endoplasmic reticulum membrane)
   Genes: A0A0A8LA33_9SACH

98. fatty-acid--CoA ligase (tetradecanoate), ER membrane (reversible), EC 6.2.1.3
   myristoyl-CoA + AMP + diphosphate => coenzyme A + ATP + myristate  (endoplasmic reticulum membrane)
   Genes: A0A0A8LA33_9SACH

99. fatty-acid--CoA ligase (hexadecanoate), ER membrane, EC 6.2.1.3
   coenzyme A + ATP + palmitate => palmitoyl-CoA + AMP + diphosphate  (endoplasmic reticulum membrane)
   Genes: A0A0A8LA33_9SACH

100. fatty-acid--CoA ligase (hexadecanoate), ER membrane (reversible), EC 6.2.1.3
   palmitoyl-CoA + AMP + diphosphate => coenzyme A + ATP + palmitate  (endoplasmic reticulum membrane)
   Genes: A0A0A8LA33_9SACH

101. fatty-acid--CoA ligase (hexadecenoate), ER membrane, EC 6.2.1.3
   coenzyme A + ATP + palmitoleate => palmitoleoyl-CoA(4-) + AMP + diphosphate  (endoplasmic reticulum membrane)
   Genes: A0A0A8LA33_9SACH

102. fatty-acid--CoA ligase (hexadecenoate), ER membrane (reversible), EC 6.2.1.3
   palmitoleoyl-CoA(4-) + AMP + diphosphate => coenzyme A + ATP + palmitoleate  (endoplasmic reticulum membrane)
   Genes: A0A0A8LA33_9SACH

103. fatty-acid--CoA ligase (octadecanoate), ER membrane, EC 6.2.1.3
   coenzyme A + ATP + stearate => stearoyl-CoA + AMP + diphosphate  (endoplasmic reticulum membrane)
   Genes: A0A0A8LA33_9SACH

104. fatty-acid--CoA ligase (octadecanoate), ER membrane (reversible), EC 6.2.1.3
   stearoyl-CoA + AMP + diphosphate => coenzyme A + ATP + stearate  (endoplasmic reticulum membrane)
   Genes: A0A0A8LA33_9SACH

105. fatty-acid--CoA ligase (octadecenoate), ER membrane, EC 6.2.1.3
   coenzyme A + ATP + oleate => oleoyl-CoA + AMP + diphosphate  (endoplasmic reticulum membrane)
   Genes: A0A0A8LA33_9SACH

106. fatty-acid--CoA ligase (octadecenoate), ER membrane (reversible), EC 6.2.1.3
   oleoyl-CoA + AMP + diphosphate => coenzyme A + ATP + oleate  (endoplasmic reticulum membrane)
   Genes: A0A0A8LA33_9SACH

107. fatty-acid--CoA ligase (dodecanoate), lipid particle, EC 6.2.1.3
   coenzyme A + ATP + laurate => diphosphate + AMP + lauroyl-CoA  (lipid particle)
   Genes: A0A0A8LA33_9SACH

108. fatty-acid--CoA ligase (dodecanoate), lipid particle (reversible), EC 6.2.1.3
   diphosphate + AMP + lauroyl-CoA => coenzyme A + ATP + laurate  (lipid particle)
   Genes: A0A0A8LA33_9SACH

109. fatty-acid--CoA ligase (tetradecanoate), lipid particle, EC 6.2.1.3
   coenzyme A + ATP + myristate => diphosphate + AMP + myristoyl-CoA  (lipid particle)
   Genes: A0A0A8LA33_9SACH

110. fatty-acid--CoA ligase (tetradecanoate), lipid particle (reversible), EC 6.2.1.3
   diphosphate + AMP + myristoyl-CoA => coenzyme A + ATP + myristate  (lipid particle)
   Genes: A0A0A8LA33_9SACH

111. fatty-acid--CoA ligase (hexadecanoate), lipid particle, EC 6.2.1.3
   coenzyme A + ATP + palmitate => diphosphate + AMP + palmitoyl-CoA  (lipid particle)
   Genes: A0A0A8LA33_9SACH

112. fatty-acid--CoA ligase (hexadecanoate), lipid particle (reversible), EC 6.2.1.3
   diphosphate + AMP + palmitoyl-CoA => coenzyme A + ATP + palmitate  (lipid particle)
   Genes: A0A0A8LA33_9SACH

113. fatty-acid--CoA ligase (hexadecenoate), lipid particle, EC 6.2.1.3
   coenzyme A + ATP + palmitoleate => diphosphate + AMP + palmitoleoyl-CoA(4-)  (lipid particle)
   Genes: A0A0A8LA33_9SACH

114. fatty-acid--CoA ligase (hexadecenoate), lipid particle (reversible), EC 6.2.1.3
   diphosphate + AMP + palmitoleoyl-CoA(4-) => coenzyme A + ATP + palmitoleate  (lipid particle)
   Genes: A0A0A8LA33_9SACH

115. fatty-acid--CoA ligase (octadecanoate), lipid particle, EC 6.2.1.3
   coenzyme A + ATP + stearate => diphosphate + AMP + stearoyl-CoA  (lipid particle)
   Genes: A0A0A8LA33_9SACH

116. fatty-acid--CoA ligase (octadecanoate), lipid particle (reversible), EC 6.2.1.3
   diphosphate + AMP + stearoyl-CoA => coenzyme A + ATP + stearate  (lipid particle)
   Genes: A0A0A8LA33_9SACH

117. fatty-acid--CoA ligase (octadecenoate), lipid particle, EC 6.2.1.3
   coenzyme A + ATP + oleate => diphosphate + AMP + oleoyl-CoA  (lipid particle)
   Genes: A0A0A8LA33_9SACH

118. fatty-acid--CoA ligase (octadecenoate), lipid particle (reversible), EC 6.2.1.3
   diphosphate + AMP + oleoyl-CoA => coenzyme A + ATP + oleate  (lipid particle)
   Genes: A0A0A8LA33_9SACH

119. fatty-acid--CoA ligase (hexadecenoate), peroxisome, EC 6.2.1.3
   ATP + coenzyme A + palmitoleate => AMP + diphosphate + palmitoleoyl-CoA(4-)  (peroxisome)
   Genes: A0A0A8L326_9SACH

120. acyl-CoA oxidase (palmitoleoyl-CoA), EC 1.3.3.6
   oxygen + palmitoleoyl-CoA(4-) => hydrogen peroxide + trans-2,cis-9-hexadecadienoyl-CoA  (peroxisome)
   Genes: A0A0A8LCG2_9SACH

121. fatty-acid--CoA ligase (hexadecenoate), peroxisome (reversible), EC 6.2.1.3
   AMP + diphosphate + palmitoleoyl-CoA(4-) => ATP + coenzyme A + palmitoleate  (peroxisome)
   Genes: A0A0A8L326_9SACH

122. fatty-acid--CoA ligase (octadecenoate), peroxisome, EC 6.2.1.3
   ATP + coenzyme A + oleate => AMP + diphosphate + oleoyl-CoA  (peroxisome)
   Genes: A0A0A8L326_9SACH

123. acyl-CoA oxidase (oleoyl-CoA), EC 1.3.3.6
   oleoyl-CoA + oxygen => hydrogen peroxide + trans-2,cis-9-octadecadienoyl-CoA  (peroxisome)
   Genes: A0A0A8LCG2_9SACH

124. fatty-acid--CoA ligase (octadecenoate), peroxisome (reversible), EC 6.2.1.3
   AMP + diphosphate + oleoyl-CoA => ATP + coenzyme A + oleate  (peroxisome)
   Genes: A0A0A8L326_9SACH

125. fatty-acid--CoA ligase (arachidate), cell envelope, EC 6.2.1.3
   ATP + coenzyme A + arachidate => AMP + diphosphate + icosanoyl-CoA  (cell envelope)
   Genes: A0A0A8LA33_9SACH

126. fatty-acid--CoA ligase (arachidate), cell envelope (reversible), EC 6.2.1.3
   AMP + diphosphate + icosanoyl-CoA => ATP + coenzyme A + arachidate  (cell envelope)
   Genes: A0A0A8LA33_9SACH

127. fatty-acid--CoA ligase (behenate), cell envelope, EC 6.2.1.3
   ATP + coenzyme A + behenate => AMP + diphosphate + docosanoyl-CoA  (cell envelope)
   Genes: A0A0A8LA33_9SACH

128. fatty-acid--CoA ligase (behenate), cell envelope (reversible), EC 6.2.1.3
   AMP + diphosphate + docosanoyl-CoA => ATP + coenzyme A + behenate  (cell envelope)
   Genes: A0A0A8LA33_9SACH

129. fatty-acid--CoA ligase (lignoceric acid), cell envelope, EC 6.2.1.3
   ATP + coenzyme A + lignoceric acid => AMP + diphosphate + tetracosanoyl-CoA  (cell envelope)
   Genes: A0A0A8LA33_9SACH

130. fatty-acid--CoA ligase (lignoceric acid), cell envelope (reversible), EC 6.2.1.3
   AMP + diphosphate + tetracosanoyl-CoA => ATP + coenzyme A + lignoceric acid  (cell envelope)
   Genes: A0A0A8LA33_9SACH

131. fatty-acid--CoA ligase (cerotic acid), cell envelope, EC 6.2.1.3
   ATP + coenzyme A + cerotic acid => AMP + diphosphate + hexacosanoyl-CoA  (cell envelope)
   Genes: A0A0A8LA33_9SACH

132. fatty-acid--CoA ligase (cerotic acid), cell envelope (reversible), EC 6.2.1.3
   AMP + diphosphate + hexacosanoyl-CoA => ATP + coenzyme A + cerotic acid  (cell envelope)
   Genes: A0A0A8LA33_9SACH

Genes: A0A0A8LCC7_9SACH, A0A0A8L6J9_9SACH, A0A0A8LCG2_9SACH, A0A0A8LDF2_9SACH, A0A0A8LCQ6_9SACH, A0A0A8L867_9SACH, A0A0A8L498_9SACH, A0A0A8L7U3_9SACH, A0A0A8L326_9SACH, A0A0A8L4A2_9SACH, A0A0A8L1U1_9SACH, A0A0A8LA33_9SACH, A0A0A8L1W5_9SACH, A0A0A8L6F5_9SACH

Subsystem: Fatty acid degradation